# De Novo Triacylglycerol Biosynthesis TG(14:0/24:0/24:0) (SMP0073084, PW074100)

Organism: Bos taurus
Category: Metabolite Pathway / Metabolic
Propagated by homology from SMP0016362

## Summary
A triglyceride (TG, triacylglycerol, TAG, or triacylglyceride) is an ester derived from glycerol and three fatty acids. Triglycerides are the main constituents of body fat in humans and other animals, as well as vegetable fat. They are also present in the blood to enable the bidirectional transference of adipose fat and blood glucose from the liver, and are a major component of human skin oils (Wikipedia). De novo biosynthesis of triglycerides is also known as the phosphatidic acid pathway, and it is mainly associated with the liver and adipose tissue. All membrane-localized enzymes are coloured dark green in the image. First, dihydroxyacetone phosphate (or glycerone phosphate) from glycolysis is used by the cytosolic enzyme glycerol-3-phosphate dehydrogenase [NAD(+)] to synthesize sn-glycerol 3-phosphate. Second, the mitochondrial outer membrane enzyme glycerol-3-phosphate acyltransferase esterifies an acyl-group to the sn-1 position of sn-glycerol 3-phosphate to form 1-acyl-sn-glycerol 3-phosphate (lysophosphatidic acid or LPA). The next three steps are localized to the endoplasmic reticulum membrane. The enzyme 1-acyl-sn-glycerol-3-phosphate acyltransferase converts LPA into phosphatidic acid (1,2-diacyl-sn-glycerol 3-phosphate) by esterifying an acyl-group to the sn-2 position of the glycerol backbone. Next, magnesium-dependent phosphatidate phosphatase catalyzes the conversion of phosphatidic acid into diacylglycerol. Last, the enzyme diacylglycerol O-acyltransferase synthesizes triacylglycerol from diacylglycerol and a fatty acyl-CoA.

## Reactions and transport
1. NADH + Dihydroxyacetone phosphate + Hydrogen Ion => NAD + Glycerol 3-phosphate; catalysed by Glycerol-3-phosphate dehydrogenase [NAD(+)], cytoplasmic (GPD1)
2. Tetradecanoyl-CoA + Glycerol 3-phosphate => Coenzyme A + LPA(14:0/0:0); catalysed by Dihydroxyacetone phosphate acyltransferase (GNPAT)
3. Transport: LPA(14:0/0:0) [Mitochondrial Outer Membrane] => LPA(14:0/0:0) [Endoplasmic Reticulum Membrane]
4. Tetracosanoyl-CoA + LPA(14:0/0:0) => Coenzyme A + PA(14:0/24:0); catalysed by 1-acyl-sn-glycerol-3-phosphate acyltransferase alpha (AGPAT1)
5. Water + PA(14:0/24:0) => DG(14:0/24:0/0:0) + Phosphate; catalysed by Lipin 1 (LPIN1)
6. Tetracosanoyl-CoA + DG(14:0/24:0/0:0) => Coenzyme A + TG(14:0/24:0/24:0); catalysed by Diacylglycerol O-acyltransferase 1 (DGAT1)

## Linked pathways
Glycolysis via Dihydroxyacetone phosphate

## Proteins
Glycerol-3-phosphate dehydrogenase [NAD(+)], cytoplasmic (GPD1, Q5EA88); Dihydroxyacetone phosphate acyltransferase (GNPAT, A4IF87); Lipin 1 (LPIN1, E1BPE8); Diacylglycerol O-acyltransferase 1 (DGAT1, Q8MK44); 1-acyl-sn-glycerol-3-phosphate acyltransferase alpha (AGPAT1, Q95JH2)

## Metabolites
Coenzyme A; DG(14:0/24:0/0:0); Dihydroxyacetone phosphate; Glycerol 3-phosphate; Hydrogen Ion; LPA(14:0/0:0); NAD; NADH; PA(14:0/24:0); Phosphate; TG(14:0/24:0/24:0); Tetracosanoyl-CoA; Tetradecanoyl-CoA; Water

## References
PMID 8944226, PMID 16305752, PMID 11860120, PMID 19393038, PMID 11827942, PMID 12077321